Urea cycle in an organism or community that the file does not name
Subsystem of Cetobacterium_A_sp_NWS_MAG_00009_testmultiplegenomes (TheMEMOLab/SalmonMicrobialGenomeAtlas_SMGA), a genome-scale metabolic model of an organism or community that the file does not name. It holds 3 reactions and 2 genes.

reaction | equation | compartment | EC | gene rule | PMID
L-Glutamate 5-Semialdehyde Dehydratase (Spontaneous) | L-Glutamate 5-semialdehyde -> 1-Pyrroline-5-carboxylate + H2O + H+ | cytosol | - | - | -
Ornithine Decarboxylase | H+ + Ornithine -> CO2 + Putrescine | cytosol | 4.1.1.17 | Cetobacterium_A_sp._NWS_MAG_00009__testmultiplegenomes.RAST.CDS.239 | -
Spermidine Synthase | S-Adenosylmethioninamine + Putrescine -> 5-Methylthioadenosine + H+ + Spermidine | cytosol | 2.5.1.16 | Cetobacterium_A_sp._NWS_MAG_00009__testmultiplegenomes.RAST.CDS.371 | -